Oxidative Phosphorylation in Shewanella oneidensis MR-1
Subsystem of iMR1_799_KBase_model (landml/DemoData), a genome-scale metabolic model of Shewanella oneidensis MR-1. It holds 6 reactions and 9 genes.
The model file names no subsystems; reactions are grouped by the subsystem or pathway that their identifiers have in BiGG, VMH, KEGG or MetaCyc, so a group may be only a fragment of its pathway.

reaction | equation | compartment | EC | gene rule | PMID
CYTBD_c0: cytochrome oxidase bd ubiquinol 8 2 protons | Ubiquinol-8 [cytosol_0] + 2 H+ [cytosol_0] + 0.5 O2 [cytosol_0] → H2O [cytosol_0] + 2 H+ [extracellular space] + Ubiquinone-8 [cytosol_0] | several | - | (SO_3285) and (SO_3286) | -
L_LACD2_c0: L Lactate dehydrogenase ubiquinone | L-Lactate + Ubiquinone-8 → Pyruvate + Ubiquinol-8 | cytosol_0 | 1.1.2.3 | (SO_1518) and (SO_1519) and (SO_1520) | -
LDH_D2_c0: D lactate dehydrogenase | D-Lactate + Ubiquinone-8 → Pyruvate + Ubiquinol-8 | cytosol_0 | - | SO_1521 | -
SUCD4_c0: succinate_dehyrdogenase | FADH2 + Ubiquinone-8 ⇌ FAD + Ubiquinol-8 | cytosol_0 | - | unknown gene | -
THD2_c0: NADP_transhydrogenase | NADH [cytosol_0] + NADP [cytosol_0] + 2 H+ [extracellular space] → NAD [cytosol_0] + NADPH [cytosol_0] + 2 H+ [cytosol_0] | several | 1.6.1.1 | (SO_3740) and (SO_3741) | -
TRDR_c0: thioredoxin reductase NADPH | trdox + NADPH + H+ → NADP + trdrd | cytosol_0 | 1.6.4.5, 1.8.1.9 | SO_2303 | -